Propanoate metabolism in [Bacteroides] sp. CAG:770 (metagenomic species pangenome msp_0261)
Subsystem of Gut microbiome atlas model msp_0261, a genome-scale metabolic model of [Bacteroides] sp. CAG:770 (metagenomic species pangenome msp_0261). It holds 8 reactions.
The model file names no subsystems; reactions are grouped by the subsystem or pathway that their identifiers have in BiGG, VMH, KEGG or MetaCyc, so a group may be only a fragment of its pathway.

reaction | equation | compartment | EC | gene rule | PMID
rxn00675: Propinol adenylate:CoA ligase (AMP-forming) | CoA + Propionyladenylate → AMP + Propionyl-CoA | cytosol | 6.2.1.1, 6.2.1.17 | - | -
rxn00748: Glycerone-phosphate phospho-lyase | Glycerone-phosphate → Phosphate + H+ + 2-Oxopropanal | cytosol | 4.2.3.3 | - | -
rxn00985: ATP:acetate phosphotransferase | ADP + Propionyl phosphate → ATP + H+ + Propionate | cytosol | 2.7.2.1, 2.7.2.15 | - | -
rxn00986: Propanoate:CoA ligase (AMP-forming) | PPi + Propionyladenylate → ATP + H+ + Propionate | cytosol | 6.2.1.1, 6.2.1.17 | - | -
rxn00990: Acetoacetyl-CoA:acetate CoA-transferase | Acetate + Acetoacetyl-CoA ⇌ Acetyl-CoA + Acetoacetate | cytosol | 2.8.3.8 | - | -
rxn02123: Lactoyl-CoA hydro-lyase | Lactoyl-CoA ⇌ H2O + Acrylyl-CoA | cytosol | 4.2.1.54 | - | -
rxn03060: 2-Hydroxybutane-1,2,3-tricarboxylate hydro-lyase | 2-Methylcitrate ⇌ H2O + cis-2-Methylaconitate | cytosol | 4.2.1.79 | - | -
rxn04794: Acetyl-CoA:formate C-acetyltransferase | CoA + 2-Oxobutyrate → Formate + Propionyl-CoA | cytosol | 2.3.1.54 | - | -